AGORA2 Streptococcus mutans TCI 92: Nucleotide sugar metabolism
Organism: Streptococcus mutans TCI 92
4 reactions and 9 genes.

1. CDP-3,6-dideoxy-D-glucose 2-epimerase
   CDP-3,6-dideoxy-D-glucose <=> CDP-3,6-dideoxy-D-mannose  (cytosol)
   Genes: K5K_RS0106480 or WP_019319480.1 or wecB

2. Glucose-1-Phosphate Thymidylyltransferase, EC 2.7.7.24
   dTTP + D-Glucose 1-phosphate + H+ => dTDP-glucose(2-) + Diphosphate  (cytosol)
   Genes: rfbA or K5K_RS0106580

3. DTDPglucose 4, 6-Dehydratase, EC 4.2.1.46
   dTDP-glucose(2-) => dTDP-4-dehydro-6-deoxy-alpha-D-glucose(2-) + H2O  (cytosol)
   Genes: K5K_RS0106565 or WP_002263087.1

4. ATP:D-ribose-5-phosphate 1-phosphotransferase
   ATP + alpha-D-Ribose 5-phosphate <=> ADP + H+ + D-Ribose 1,5-bisphosphate  (cytosol)
   Genes: K5K_RS0104915 or WP_002262254.1